One subsystem of AGORA2 Salmonella enterica subsp enterica serovar Agona str 58 E 08, a genome-scale metabolic model of Salmonella enterica subsp enterica serovar Agona str 58 E 08, version 2.01: 6 reactions and 14 genes.

1. GTP:alpha-D-glucose-1-phosphate guanylyltransferase
   D-Glucose 1-phosphate + GTP + H+ => GDP-glucose + Diphosphate  (cytosol)
   Genes: WP_000011576.1 or SA58_RS20945

2. CDP-3,6-dideoxy-D-glucose 2-epimerase
   CDP-3,6-dideoxy-D-glucose <=> CDP-3,6-dideoxy-D-mannose  (cytosol)
   Genes: SA58_RS25965

3. ADP:glucose-1-phosphate adenylyltransferase
   ADP + D-Glucose 1-phosphate + H+ <=> ADP alpha-D-glucoside(2-) + phosphate  (cytosol)
   Genes: WP_001092269.1

4. Glucose-1-Phosphate Thymidylyltransferase, EC 2.7.7.24
   dTTP + D-Glucose 1-phosphate + H+ => dTDP-glucose(2-) + Diphosphate  (cytosol)
   Genes: WP_000857531.1 or SA58_RS23020 or SA58_RS25950 or WP_000676080.1

5. DTDPglucose 4, 6-Dehydratase, EC 4.2.1.46
   dTDP-glucose(2-) => dTDP-4-dehydro-6-deoxy-alpha-D-glucose(2-) + H2O  (cytosol)
   Genes: WP_000822143.1 or SA58_RS25955 or WP_000697849.1 or SA58_RS23010

6. ATP:D-ribose-5-phosphate 1-phosphotransferase
   ATP + alpha-D-Ribose 5-phosphate <=> ADP + H+ + D-Ribose 1,5-bisphosphate  (cytosol)
   Genes: SA58_RS19585 or WP_000068097.1

Genes: WP_000011576.1, SA58_RS20945, SA58_RS25965, WP_001092269.1, WP_000857531.1, SA58_RS23020, SA58_RS25950, WP_000676080.1, SA58_RS19585, WP_000068097.1, WP_000822143.1, SA58_RS25955, WP_000697849.1, SA58_RS23010

Subsystem: Nucleotide sugar metabolism